E. coli iJR904 (bioasp/meneco-pp): Valine, leucine, and isoleucine metabolism
Organism: an organism or community that the file does not name
14 reactions.
The model file names no subsystems; reactions are grouped by the subsystem or pathway that their identifiers have in BiGG, VMH, KEGG or MetaCyc, so a group may be only a fragment of its pathway.

reaction | equation | compartment | EC | gene rule | PMID
ACLS: Acetolactate synthase | H+ + 2 Pyruvate -> CO2 + (S)-2-Acetolactate | cytosol | 2.2.1.6 | - | -
DHAD1: Dihydroxy-acid dehydratase (2,3-dihydroxy-3-methylbutanoate) | (R)-2,3-Dihydroxy-3-methylbutanoate -> H2O + 3-Methyl-2-oxobutanoate | cytosol | 4.2.1.9 | - | -
IPPS: 2-isopropylmalate synthase | 3-Methyl-2-oxobutanoate + Acetyl-CoA + H2O -> H+ + 3-Carboxy-3-hydroxy-4-methylpentanoate + CoA | cytosol | 2.3.3.13 | - | -
IPPMIb: 2-isopropylmalate hydratase | 2-Isopropylmaleate + H2O <-> 3-Carboxy-3-hydroxy-4-methylpentanoate | cytosol | 4.2.1.33 | - | -
VALTA: Valine transaminase | 2-Oxoglutarate + val-L <-> glu-L + 3-Methyl-2-oxobutanoate | cytosol | 2.6.1.42, 2.6.1.6 | - | -
ILETA: Isoleucine transaminase | 2-Oxoglutarate + ile-L <-> glu-L + (S)-3-Methyl-2-oxopentanoate | cytosol | 2.6.1.42 | - | -
LEUTAi: Leucine transaminase (irreversible) | 4-Methyl-2-oxopentanoate + glu-L -> leu-L + 2-Oxoglutarate | cytosol | 2.6.1.42, 2.6.1.6, 2.6.1.67 | - | -
IPMD: 3-isopropylmalate dehydrogenase | 3-Carboxy-2-hydroxy-4-methylpentanoate + NAD+ -> H+ + 3-Carboxy-4-methyl-2-oxopentanoate + NADH | cytosol | 1.1.1.85 | - | -
OMCDC: 2-Oxo-4-methyl-3-carboxypentanoate decarboxylation | 3-Carboxy-4-methyl-2-oxopentanoate + H+ -> CO2 + 4-Methyl-2-oxopentanoate | cytosol | 1.1.1.85 | - | -
IPPMIa: 3-isopropylmalate dehydratase | 3-Carboxy-2-hydroxy-4-methylpentanoate <-> 2-Isopropylmaleate + H2O | cytosol | 4.2.1.33 | - | -
THRD_L: L-threonine deaminase | thr-L -> Ammonium + 2-Oxobutanoate | cytosol | 4.3.1.19 | - | -
ACHBS: 2-aceto-2-hydroxybutanoate synthase | 2-Oxobutanoate + H+ + Pyruvate -> CO2 + (S)-2-Aceto-2-hydroxybutanoate | cytosol | 2.2.1.6 | - | -
KARA2: Ketol-acid reductoisomerase (2-Acetolactate) | (S)-2-Aceto-2-hydroxybutanoate + H+ + NADPH <-> NADP+ + (R)-2,3-Dihydroxy-3-methylpentanoate | cytosol | 1.1.1.86 | - | -
DHAD2: Dihydroxy-acid dehydratase (2,3-dihydroxy-3-methylpentanoate) | (R)-2,3-Dihydroxy-3-methylpentanoate -> H2O + (S)-3-Methyl-2-oxopentanoate | cytosol | 4.2.1.9 | - | -